lipid remodeling, cold stress in an organism or community that the file does not name (part 3 of 3)
Subsystem of Model Exported from COBRA Toolbox (emilpaulitz/PCM), a genome-scale metabolic model of an organism or community that the file does not name. It holds 304 reactions and 2 genes.

207. phytyl ester synthase (PES_pg56_EXP_1), EC 2.3.1.-
   [FA0705] CoA 16:2(7Z,10Z) [(7Z,10Z)-Hexadecadienoyl-CoA] [chloroplastMembrane] + [GL0201] DG(18:2(9Z,12Z)_18:3(9Z,12Z,15Z)) [chloroplastMembrane] + 0.459252 prot_G00281 [chloroplast] -> CoA [chloroplast] + [GL0301] TG(16:2(7Z,10Z)_18:2(9Z,12Z)_18:3(9Z,12Z,15Z)) [plastoglobuli]
   Genes: ATTul_0_1G50010

208. phytyl ester synthase (PES_pg56_EXP_2), EC 2.3.1.-
   [FA0705] CoA 16:2(7Z,10Z) [(7Z,10Z)-Hexadecadienoyl-CoA] [chloroplastMembrane] + [GL0201] DG(18:2(9Z,12Z)_18:3(9Z,12Z,15Z)) [chloroplastMembrane] + 0.462339 prot_G00840 [chloroplast] -> CoA [chloroplast] + [GL0301] TG(16:2(7Z,10Z)_18:2(9Z,12Z)_18:3(9Z,12Z,15Z)) [plastoglobuli]
   Genes: ATTul_0_3G35710

209. phytyl ester synthase (PES_pg57_EXP_1), EC 2.3.1.-
   [FA0705] CoA 16:2(7Z,10Z) [(7Z,10Z)-Hexadecadienoyl-CoA] [chloroplastMembrane] + [GL0201] DG(18:3(9Z,12Z,15Z)/18:3(9Z,12Z,15Z)) [chloroplastMembrane] + 0.459252 prot_G00281 [chloroplast] -> CoA [chloroplast] + [GL0301] TG(16:2(7Z,10Z)_18:3(9Z,12Z,15Z)_18:3(9Z,12Z,15Z)) [plastoglobuli]
   Genes: ATTul_0_1G50010

210. phytyl ester synthase (PES_pg57_EXP_2), EC 2.3.1.-
   [FA0705] CoA 16:2(7Z,10Z) [(7Z,10Z)-Hexadecadienoyl-CoA] [chloroplastMembrane] + [GL0201] DG(18:3(9Z,12Z,15Z)/18:3(9Z,12Z,15Z)) [chloroplastMembrane] + 0.462339 prot_G00840 [chloroplast] -> CoA [chloroplast] + [GL0301] TG(16:2(7Z,10Z)_18:3(9Z,12Z,15Z)_18:3(9Z,12Z,15Z)) [plastoglobuli]
   Genes: ATTul_0_3G35710

211. phytyl ester synthase (PES_pg58_EXP_1), EC 2.3.1.-
   [FA0705] CoA 16:3(7Z,10Z,13Z) [(7Z,10Z,13Z)-Hexadecatrienoyl-CoA] [chloroplastMembrane] + [GL0201] DG(16:0/16:0) [chloroplastMembrane] + 0.459252 prot_G00281 [chloroplast] -> CoA [chloroplast] + [GL0301] TG(16:0/16:0/16:3(7Z,10Z,13Z)) [plastoglobuli]
   Genes: ATTul_0_1G50010

212. phytyl ester synthase (PES_pg58_EXP_2), EC 2.3.1.-
   [FA0705] CoA 16:3(7Z,10Z,13Z) [(7Z,10Z,13Z)-Hexadecatrienoyl-CoA] [chloroplastMembrane] + [GL0201] DG(16:0/16:0) [chloroplastMembrane] + 0.462339 prot_G00840 [chloroplast] -> CoA [chloroplast] + [GL0301] TG(16:0/16:0/16:3(7Z,10Z,13Z)) [plastoglobuli]
   Genes: ATTul_0_3G35710

213. phytyl ester synthase (PES_pg59_EXP_1), EC 2.3.1.-
   [FA0705] CoA 16:3(7Z,10Z,13Z) [(7Z,10Z,13Z)-Hexadecatrienoyl-CoA] [chloroplastMembrane] + [GL0201] DG(16:1(7Z)_16:0) [chloroplastMembrane] + 0.459252 prot_G00281 [chloroplast] -> CoA [chloroplast] + [GL0301] TG(16:1(7Z)/16:0/16:3(7Z,10Z,13Z)) [plastoglobuli]
   Genes: ATTul_0_1G50010

214. phytyl ester synthase (PES_pg59_EXP_2), EC 2.3.1.-
   [FA0705] CoA 16:3(7Z,10Z,13Z) [(7Z,10Z,13Z)-Hexadecatrienoyl-CoA] [chloroplastMembrane] + [GL0201] DG(16:1(7Z)_16:0) [chloroplastMembrane] + 0.462339 prot_G00840 [chloroplast] -> CoA [chloroplast] + [GL0301] TG(16:1(7Z)/16:0/16:3(7Z,10Z,13Z)) [plastoglobuli]
   Genes: ATTul_0_3G35710

215. phytyl ester synthase (PES_pg5_EXP_1), EC 2.3.1.-
   [FA0706] 16:0-acp [Hexadecanoyl-[acyl-carrier-protein]] [chloroplast] + [GL0201] DG(16:2(7Z,10Z)/16:2(7Z,10Z)) [chloroplastMembrane] + 0.459252 prot_G00281 [chloroplast] -> holo-[acyl-carrier-protein] [chloroplast] + [GL0301] TG(16:2(7Z,10Z)/16:2(7Z,10Z)/16:0) [plastoglobuli]
   Genes: ATTul_0_1G50010

216. phytyl ester synthase (PES_pg5_EXP_2), EC 2.3.1.-
   [FA0706] 16:0-acp [Hexadecanoyl-[acyl-carrier-protein]] [chloroplast] + [GL0201] DG(16:2(7Z,10Z)/16:2(7Z,10Z)) [chloroplastMembrane] + 0.462339 prot_G00840 [chloroplast] -> holo-[acyl-carrier-protein] [chloroplast] + [GL0301] TG(16:2(7Z,10Z)/16:2(7Z,10Z)/16:0) [plastoglobuli]
   Genes: ATTul_0_3G35710

217. phytyl ester synthase (PES_pg60_EXP_1), EC 2.3.1.-
   [FA0705] CoA 16:3(7Z,10Z,13Z) [(7Z,10Z,13Z)-Hexadecatrienoyl-CoA] [chloroplastMembrane] + [GL0201] DG(16:1(7Z)/16:1(7Z)) [chloroplastMembrane] + 0.459252 prot_G00281 [chloroplast] -> CoA [chloroplast] + [GL0301] TG(16:1(7Z)/16:1(7Z)/16:3(7Z,10Z,13Z)) [plastoglobuli]
   Genes: ATTul_0_1G50010

218. phytyl ester synthase (PES_pg60_EXP_2), EC 2.3.1.-
   [FA0705] CoA 16:3(7Z,10Z,13Z) [(7Z,10Z,13Z)-Hexadecatrienoyl-CoA] [chloroplastMembrane] + [GL0201] DG(16:1(7Z)/16:1(7Z)) [chloroplastMembrane] + 0.462339 prot_G00840 [chloroplast] -> CoA [chloroplast] + [GL0301] TG(16:1(7Z)/16:1(7Z)/16:3(7Z,10Z,13Z)) [plastoglobuli]
   Genes: ATTul_0_3G35710

219. phytyl ester synthase (PES_pg61_EXP_1), EC 2.3.1.-
   [FA0705] CoA 16:3(7Z,10Z,13Z) [(7Z,10Z,13Z)-Hexadecatrienoyl-CoA] [chloroplastMembrane] + [GL0201] DG(16:1(7Z)_16:2(7Z,10Z)) [chloroplastMembrane] + 0.459252 prot_G00281 [chloroplast] -> CoA [chloroplast] + [GL0301] TG(16:1(7Z)_16:2(7Z,10Z)_16:3(7Z,10Z,13Z)) [plastoglobuli]
   Genes: ATTul_0_1G50010

220. phytyl ester synthase (PES_pg61_EXP_2), EC 2.3.1.-
   [FA0705] CoA 16:3(7Z,10Z,13Z) [(7Z,10Z,13Z)-Hexadecatrienoyl-CoA] [chloroplastMembrane] + [GL0201] DG(16:1(7Z)_16:2(7Z,10Z)) [chloroplastMembrane] + 0.462339 prot_G00840 [chloroplast] -> CoA [chloroplast] + [GL0301] TG(16:1(7Z)_16:2(7Z,10Z)_16:3(7Z,10Z,13Z)) [plastoglobuli]
   Genes: ATTul_0_3G35710

221. phytyl ester synthase (PES_pg62_EXP_1), EC 2.3.1.-
   [FA0705] CoA 16:3(7Z,10Z,13Z) [(7Z,10Z,13Z)-Hexadecatrienoyl-CoA] [chloroplastMembrane] + [GL0201] DG(16:2(7Z,10Z)/16:2(7Z,10Z)) [chloroplastMembrane] + 0.459252 prot_G00281 [chloroplast] -> CoA [chloroplast] + [GL0301] TG(16:2(7Z,10Z)_16:2(7Z,10Z)_16:3(7Z,10Z,13Z)) [plastoglobuli]
   Genes: ATTul_0_1G50010

222. phytyl ester synthase (PES_pg62_EXP_2), EC 2.3.1.-
   [FA0705] CoA 16:3(7Z,10Z,13Z) [(7Z,10Z,13Z)-Hexadecatrienoyl-CoA] [chloroplastMembrane] + [GL0201] DG(16:2(7Z,10Z)/16:2(7Z,10Z)) [chloroplastMembrane] + 0.462339 prot_G00840 [chloroplast] -> CoA [chloroplast] + [GL0301] TG(16:2(7Z,10Z)_16:2(7Z,10Z)_16:3(7Z,10Z,13Z)) [plastoglobuli]
   Genes: ATTul_0_3G35710

223. phytyl ester synthase (PES_pg63_EXP_1), EC 2.3.1.-
   [FA0705] CoA 16:3(7Z,10Z,13Z) [(7Z,10Z,13Z)-Hexadecatrienoyl-CoA] [chloroplastMembrane] + [GL0201] DG(16:2(7Z,10Z)/16:3(7Z,10Z,13Z)) [chloroplastMembrane] + 0.459252 prot_G00281 [chloroplast] -> CoA [chloroplast] + [GL0301] TG(16:2(7Z,10Z)/16:3(7Z,10Z,13Z)/16:3(7Z,10Z,13Z)) [plastoglobuli]
   Genes: ATTul_0_1G50010

224. phytyl ester synthase (PES_pg63_EXP_2), EC 2.3.1.-
   [FA0705] CoA 16:3(7Z,10Z,13Z) [(7Z,10Z,13Z)-Hexadecatrienoyl-CoA] [chloroplastMembrane] + [GL0201] DG(16:2(7Z,10Z)/16:3(7Z,10Z,13Z)) [chloroplastMembrane] + 0.462339 prot_G00840 [chloroplast] -> CoA [chloroplast] + [GL0301] TG(16:2(7Z,10Z)/16:3(7Z,10Z,13Z)/16:3(7Z,10Z,13Z)) [plastoglobuli]
   Genes: ATTul_0_3G35710

225. phytyl ester synthase (PES_pg64_EXP_1), EC 2.3.1.-
   [FA0705] CoA 16:3(7Z,10Z,13Z) [(7Z,10Z,13Z)-Hexadecatrienoyl-CoA] [chloroplastMembrane] + [GL0201] DG(18:1(9Z)/16:0), prokaryotic [chloroplastMembrane] + 0.459252 prot_G00281 [chloroplast] -> CoA [chloroplast] + [GL0301] TG(18:1(9Z)/16:0/16:3(7Z,10Z,13Z)) [plastoglobuli]
   Genes: ATTul_0_1G50010

226. phytyl ester synthase (PES_pg64_EXP_2), EC 2.3.1.-
   [FA0705] CoA 16:3(7Z,10Z,13Z) [(7Z,10Z,13Z)-Hexadecatrienoyl-CoA] [chloroplastMembrane] + [GL0201] DG(18:1(9Z)/16:0), prokaryotic [chloroplastMembrane] + 0.462339 prot_G00840 [chloroplast] -> CoA [chloroplast] + [GL0301] TG(18:1(9Z)/16:0/16:3(7Z,10Z,13Z)) [plastoglobuli]
   Genes: ATTul_0_3G35710

227. phytyl ester synthase (PES_pg65_EXP_1), EC 2.3.1.-
   [FA0705] CoA 16:3(7Z,10Z,13Z) [(7Z,10Z,13Z)-Hexadecatrienoyl-CoA] [chloroplastMembrane] + [GL0201] DG(18:1(9Z)/16:1(7Z)), prokaryotic [chloroplastMembrane] + 0.459252 prot_G00281 [chloroplast] -> CoA [chloroplast] + [GL0301] TG(18:1(9Z)/16:1(7Z)/16:3(7Z,10Z,13Z)) [plastoglobuli]
   Genes: ATTul_0_1G50010

228. phytyl ester synthase (PES_pg65_EXP_2), EC 2.3.1.-
   [FA0705] CoA 16:3(7Z,10Z,13Z) [(7Z,10Z,13Z)-Hexadecatrienoyl-CoA] [chloroplastMembrane] + [GL0201] DG(18:1(9Z)/16:1(7Z)), prokaryotic [chloroplastMembrane] + 0.462339 prot_G00840 [chloroplast] -> CoA [chloroplast] + [GL0301] TG(18:1(9Z)/16:1(7Z)/16:3(7Z,10Z,13Z)) [plastoglobuli]
   Genes: ATTul_0_3G35710

229. phytyl ester synthase (PES_pg66_EXP_1), EC 2.3.1.-
   [FA0705] CoA 16:3(7Z,10Z,13Z) [(7Z,10Z,13Z)-Hexadecatrienoyl-CoA] [chloroplastMembrane] + [GL0201] DG(16:0/18:3(9Z,12Z,15Z)), eukaryotic [chloroplastMembrane] + 0.459252 prot_G00281 [chloroplast] -> CoA [chloroplast] + [GL0301] TG(16:0_16:3(7Z,10Z,13Z)_18:3(9Z,12Z,15Z)) [plastoglobuli]
   Genes: ATTul_0_1G50010

230. phytyl ester synthase (PES_pg66_EXP_2), EC 2.3.1.-
   [FA0705] CoA 16:3(7Z,10Z,13Z) [(7Z,10Z,13Z)-Hexadecatrienoyl-CoA] [chloroplastMembrane] + [GL0201] DG(16:0/18:3(9Z,12Z,15Z)), eukaryotic [chloroplastMembrane] + 0.462339 prot_G00840 [chloroplast] -> CoA [chloroplast] + [GL0301] TG(16:0_16:3(7Z,10Z,13Z)_18:3(9Z,12Z,15Z)) [plastoglobuli]
   Genes: ATTul_0_3G35710

231. phytyl ester synthase (PES_pg67_EXP_1), EC 2.3.1.-
   [FA0705] CoA 16:3(7Z,10Z,13Z) [(7Z,10Z,13Z)-Hexadecatrienoyl-CoA] [chloroplastMembrane] + [GL0201] DG(18:1(9Z)/16:2(7Z,10Z)), prokaryotic [chloroplastMembrane] + 0.459252 prot_G00281 [chloroplast] -> CoA [chloroplast] + [GL0301] TG(16:2(7Z,10Z)_16:3(7Z,10Z,13Z)_18:1(9Z)) [plastoglobuli]
   Genes: ATTul_0_1G50010

232. phytyl ester synthase (PES_pg67_EXP_2), EC 2.3.1.-
   [FA0705] CoA 16:3(7Z,10Z,13Z) [(7Z,10Z,13Z)-Hexadecatrienoyl-CoA] [chloroplastMembrane] + [GL0201] DG(18:1(9Z)/16:2(7Z,10Z)), prokaryotic [chloroplastMembrane] + 0.462339 prot_G00840 [chloroplast] -> CoA [chloroplast] + [GL0301] TG(16:2(7Z,10Z)_16:3(7Z,10Z,13Z)_18:1(9Z)) [plastoglobuli]
   Genes: ATTul_0_3G35710

233. phytyl ester synthase (PES_pg68_EXP_1), EC 2.3.1.-
   [FA0705] CoA 16:3(7Z,10Z,13Z) [(7Z,10Z,13Z)-Hexadecatrienoyl-CoA] [chloroplastMembrane] + [GL0201] DG(18:2(9Z,12Z)/16:1(7Z)), prokaryotic [chloroplastMembrane] + 0.459252 prot_G00281 [chloroplast] -> CoA [chloroplast] + [GL0301] TG(16:1(7Z)_16:3(7Z,10Z,13Z)_18:2(9Z,12Z)) [plastoglobuli]
   Genes: ATTul_0_1G50010

234. phytyl ester synthase (PES_pg68_EXP_2), EC 2.3.1.-
   [FA0705] CoA 16:3(7Z,10Z,13Z) [(7Z,10Z,13Z)-Hexadecatrienoyl-CoA] [chloroplastMembrane] + [GL0201] DG(18:2(9Z,12Z)/16:1(7Z)), prokaryotic [chloroplastMembrane] + 0.462339 prot_G00840 [chloroplast] -> CoA [chloroplast] + [GL0301] TG(16:1(7Z)_16:3(7Z,10Z,13Z)_18:2(9Z,12Z)) [plastoglobuli]
   Genes: ATTul_0_3G35710

235. phytyl ester synthase (PES_pg69_EXP_1), EC 2.3.1.-
   [FA0705] CoA 16:3(7Z,10Z,13Z) [(7Z,10Z,13Z)-Hexadecatrienoyl-CoA] [chloroplastMembrane] + [GL0201] DG(18:2(9Z,12Z)/16:2(7Z,10Z)), prokaryotic [chloroplastMembrane] + 0.459252 prot_G00281 [chloroplast] -> CoA [chloroplast] + [GL0301] TG(16:2(7Z,10Z)_16:3(7Z,10Z,13Z)_18:2(9Z,12Z)) [plastoglobuli]
   Genes: ATTul_0_1G50010

236. phytyl ester synthase (PES_pg69_EXP_2), EC 2.3.1.-
   [FA0705] CoA 16:3(7Z,10Z,13Z) [(7Z,10Z,13Z)-Hexadecatrienoyl-CoA] [chloroplastMembrane] + [GL0201] DG(18:2(9Z,12Z)/16:2(7Z,10Z)), prokaryotic [chloroplastMembrane] + 0.462339 prot_G00840 [chloroplast] -> CoA [chloroplast] + [GL0301] TG(16:2(7Z,10Z)_16:3(7Z,10Z,13Z)_18:2(9Z,12Z)) [plastoglobuli]
   Genes: ATTul_0_3G35710

237. phytyl ester synthase (PES_pg6_EXP_1), EC 2.3.1.-
   [FA0706] 16:0-acp [Hexadecanoyl-[acyl-carrier-protein]] [chloroplast] + [GL0201] DG(16:2(7Z,10Z)/16:3(7Z,10Z,13Z)) [chloroplastMembrane] + 0.459252 prot_G00281 [chloroplast] -> holo-[acyl-carrier-protein] [chloroplast] + [GL0301] TG(16:2(7Z,10Z)/16:3(7Z,10Z,13Z)/16:0) [plastoglobuli]
   Genes: ATTul_0_1G50010

238. phytyl ester synthase (PES_pg6_EXP_2), EC 2.3.1.-
   [FA0706] 16:0-acp [Hexadecanoyl-[acyl-carrier-protein]] [chloroplast] + [GL0201] DG(16:2(7Z,10Z)/16:3(7Z,10Z,13Z)) [chloroplastMembrane] + 0.462339 prot_G00840 [chloroplast] -> holo-[acyl-carrier-protein] [chloroplast] + [GL0301] TG(16:2(7Z,10Z)/16:3(7Z,10Z,13Z)/16:0) [plastoglobuli]
   Genes: ATTul_0_3G35710

239. phytyl ester synthase (PES_pg70_EXP_1), EC 2.3.1.-
   [FA0705] CoA 16:3(7Z,10Z,13Z) [(7Z,10Z,13Z)-Hexadecatrienoyl-CoA] [chloroplastMembrane] + [GL0201] DG(18:2(9Z,12Z)/16:3(7Z,10Z,13Z)), prokaryotic [chloroplastMembrane] + 0.459252 prot_G00281 [chloroplast] -> CoA [chloroplast] + [GL0301] TG(18:2(9Z,12Z)/16:3(7Z,10Z,13Z)/16:3(7Z,10Z,13Z)) [plastoglobuli]
   Genes: ATTul_0_1G50010

240. phytyl ester synthase (PES_pg70_EXP_2), EC 2.3.1.-
   [FA0705] CoA 16:3(7Z,10Z,13Z) [(7Z,10Z,13Z)-Hexadecatrienoyl-CoA] [chloroplastMembrane] + [GL0201] DG(18:2(9Z,12Z)/16:3(7Z,10Z,13Z)), prokaryotic [chloroplastMembrane] + 0.462339 prot_G00840 [chloroplast] -> CoA [chloroplast] + [GL0301] TG(18:2(9Z,12Z)/16:3(7Z,10Z,13Z)/16:3(7Z,10Z,13Z)) [plastoglobuli]
   Genes: ATTul_0_3G35710

241. phytyl ester synthase (PES_pg71_EXP_1), EC 2.3.1.-
   [FA0705] CoA 16:3(7Z,10Z,13Z) [(7Z,10Z,13Z)-Hexadecatrienoyl-CoA] [chloroplastMembrane] + [GL0201] DG(18:3(9Z,12Z,15Z)/16:2(7Z,10Z)), prokaryotic [chloroplastMembrane] + 0.459252 prot_G00281 [chloroplast] -> CoA [chloroplast] + [GL0301] TG(16:2(7Z,10Z)_16:3(7Z,10Z,13Z)_18:3(9Z,12Z,15Z)) [plastoglobuli]
   Genes: ATTul_0_1G50010

242. phytyl ester synthase (PES_pg71_EXP_2), EC 2.3.1.-
   [FA0705] CoA 16:3(7Z,10Z,13Z) [(7Z,10Z,13Z)-Hexadecatrienoyl-CoA] [chloroplastMembrane] + [GL0201] DG(18:3(9Z,12Z,15Z)/16:2(7Z,10Z)), prokaryotic [chloroplastMembrane] + 0.462339 prot_G00840 [chloroplast] -> CoA [chloroplast] + [GL0301] TG(16:2(7Z,10Z)_16:3(7Z,10Z,13Z)_18:3(9Z,12Z,15Z)) [plastoglobuli]
   Genes: ATTul_0_3G35710

243. phytyl ester synthase (PES_pg72_EXP_1), EC 2.3.1.-
   [FA0705] CoA 16:3(7Z,10Z,13Z) [(7Z,10Z,13Z)-Hexadecatrienoyl-CoA] [chloroplastMembrane] + [GL0201] DG(18:3(9Z,12Z,15Z)/16:3(7Z,10Z,13Z)), prokaryotic [chloroplastMembrane] + 0.459252 prot_G00281 [chloroplast] -> CoA [chloroplast] + [GL0301] TG(18:3(9Z,12Z,15Z)/16:3(7Z,10Z,13Z)/16:3(7Z,10Z,13Z)) [plastoglobuli]
   Genes: ATTul_0_1G50010

244. phytyl ester synthase (PES_pg72_EXP_2), EC 2.3.1.-
   [FA0705] CoA 16:3(7Z,10Z,13Z) [(7Z,10Z,13Z)-Hexadecatrienoyl-CoA] [chloroplastMembrane] + [GL0201] DG(18:3(9Z,12Z,15Z)/16:3(7Z,10Z,13Z)), prokaryotic [chloroplastMembrane] + 0.462339 prot_G00840 [chloroplast] -> CoA [chloroplast] + [GL0301] TG(18:3(9Z,12Z,15Z)/16:3(7Z,10Z,13Z)/16:3(7Z,10Z,13Z)) [plastoglobuli]
   Genes: ATTul_0_3G35710

245. phytyl ester synthase (PES_pg73_EXP_1), EC 2.3.1.-
   [FA0705] CoA 16:3(7Z,10Z,13Z) [(7Z,10Z,13Z)-Hexadecatrienoyl-CoA] [chloroplastMembrane] + [GL0201] DG(18:1(9Z)_18:2(9Z,12Z)) [chloroplastMembrane] + 0.459252 prot_G00281 [chloroplast] -> CoA [chloroplast] + [GL0301] TG(16:3(7Z,10Z,13Z)_18:1(9Z)_18:2(9Z,12Z)) [plastoglobuli]
   Genes: ATTul_0_1G50010

246. phytyl ester synthase (PES_pg73_EXP_2), EC 2.3.1.-
   [FA0705] CoA 16:3(7Z,10Z,13Z) [(7Z,10Z,13Z)-Hexadecatrienoyl-CoA] [chloroplastMembrane] + [GL0201] DG(18:1(9Z)_18:2(9Z,12Z)) [chloroplastMembrane] + 0.462339 prot_G00840 [chloroplast] -> CoA [chloroplast] + [GL0301] TG(16:3(7Z,10Z,13Z)_18:1(9Z)_18:2(9Z,12Z)) [plastoglobuli]
   Genes: ATTul_0_3G35710

247. phytyl ester synthase (PES_pg74_EXP_1), EC 2.3.1.-
   [FA0705] CoA 16:3(7Z,10Z,13Z) [(7Z,10Z,13Z)-Hexadecatrienoyl-CoA] [chloroplastMembrane] + [GL0201] DG(18:2(9Z,12Z)/18:2(9Z,12Z)) [chloroplastMembrane] + 0.459252 prot_G00281 [chloroplast] -> CoA [chloroplast] + [GL0301] TG(16:3(7Z,10Z,13Z)_18:2(9Z,12Z)_18:2(9Z,12Z)) [plastoglobuli]
   Genes: ATTul_0_1G50010

248. phytyl ester synthase (PES_pg74_EXP_2), EC 2.3.1.-
   [FA0705] CoA 16:3(7Z,10Z,13Z) [(7Z,10Z,13Z)-Hexadecatrienoyl-CoA] [chloroplastMembrane] + [GL0201] DG(18:2(9Z,12Z)/18:2(9Z,12Z)) [chloroplastMembrane] + 0.462339 prot_G00840 [chloroplast] -> CoA [chloroplast] + [GL0301] TG(16:3(7Z,10Z,13Z)_18:2(9Z,12Z)_18:2(9Z,12Z)) [plastoglobuli]
   Genes: ATTul_0_3G35710

249. phytyl ester synthase (PES_pg75_EXP_1), EC 2.3.1.-
   [FA0705] CoA 16:3(7Z,10Z,13Z) [(7Z,10Z,13Z)-Hexadecatrienoyl-CoA] [chloroplastMembrane] + [GL0201] DG(18:2(9Z,12Z)_18:3(9Z,12Z,15Z)) [chloroplastMembrane] + 0.459252 prot_G00281 [chloroplast] -> CoA [chloroplast] + [GL0301] TG(16:3(7Z,10Z,13Z)_18:2(9Z,12Z)_18:3(9Z,12Z,15Z)) [plastoglobuli]
   Genes: ATTul_0_1G50010

250. phytyl ester synthase (PES_pg75_EXP_2), EC 2.3.1.-
   [FA0705] CoA 16:3(7Z,10Z,13Z) [(7Z,10Z,13Z)-Hexadecatrienoyl-CoA] [chloroplastMembrane] + [GL0201] DG(18:2(9Z,12Z)_18:3(9Z,12Z,15Z)) [chloroplastMembrane] + 0.462339 prot_G00840 [chloroplast] -> CoA [chloroplast] + [GL0301] TG(16:3(7Z,10Z,13Z)_18:2(9Z,12Z)_18:3(9Z,12Z,15Z)) [plastoglobuli]
   Genes: ATTul_0_3G35710

251. phytyl ester synthase (PES_pg76_EXP_1), EC 2.3.1.-
   [FA0705] CoA 16:3(7Z,10Z,13Z) [(7Z,10Z,13Z)-Hexadecatrienoyl-CoA] [chloroplastMembrane] + [GL0201] DG(18:3(9Z,12Z,15Z)/18:3(9Z,12Z,15Z)) [chloroplastMembrane] + 0.459252 prot_G00281 [chloroplast] -> CoA [chloroplast] + [GL0301] TG(16:3(7Z,10Z,13Z)_18:3(9Z,12Z,15Z)_18:3(9Z,12Z,15Z)) [plastoglobuli]
   Genes: ATTul_0_1G50010

252. phytyl ester synthase (PES_pg76_EXP_2), EC 2.3.1.-
   [FA0705] CoA 16:3(7Z,10Z,13Z) [(7Z,10Z,13Z)-Hexadecatrienoyl-CoA] [chloroplastMembrane] + [GL0201] DG(18:3(9Z,12Z,15Z)/18:3(9Z,12Z,15Z)) [chloroplastMembrane] + 0.462339 prot_G00840 [chloroplast] -> CoA [chloroplast] + [GL0301] TG(16:3(7Z,10Z,13Z)_18:3(9Z,12Z,15Z)_18:3(9Z,12Z,15Z)) [plastoglobuli]
   Genes: ATTul_0_3G35710

253. phytyl ester synthase (PES_pg77_EXP_1), EC 2.3.1.-
   [FA0706] 18:0-acp [Stearoyl-(acyl-carrier-protein)] [chloroplast] + [GL0201] DG(16:0/16:0) [chloroplastMembrane] + 0.459252 prot_G00281 [chloroplast] -> holo-[acyl-carrier-protein] [chloroplast] + [GL0301] TG(16:0/16:0/18:0) [plastoglobuli]
   Genes: ATTul_0_1G50010

254. phytyl ester synthase (PES_pg77_EXP_2), EC 2.3.1.-
   [FA0706] 18:0-acp [Stearoyl-(acyl-carrier-protein)] [chloroplast] + [GL0201] DG(16:0/16:0) [chloroplastMembrane] + 0.462339 prot_G00840 [chloroplast] -> holo-[acyl-carrier-protein] [chloroplast] + [GL0301] TG(16:0/16:0/18:0) [plastoglobuli]
   Genes: ATTul_0_3G35710

255. phytyl ester synthase (PES_pg78_EXP_1), EC 2.3.1.-
   [FA0706] 18:0-acp [Stearoyl-(acyl-carrier-protein)] [chloroplast] + [GL0201] DG(16:1(7Z)_16:0) [chloroplastMembrane] + 0.459252 prot_G00281 [chloroplast] -> holo-[acyl-carrier-protein] [chloroplast] + [GL0301] TG(16:1(7Z)/16:0/18:0) [plastoglobuli]
   Genes: ATTul_0_1G50010

256. phytyl ester synthase (PES_pg78_EXP_2), EC 2.3.1.-
   [FA0706] 18:0-acp [Stearoyl-(acyl-carrier-protein)] [chloroplast] + [GL0201] DG(16:1(7Z)_16:0) [chloroplastMembrane] + 0.462339 prot_G00840 [chloroplast] -> holo-[acyl-carrier-protein] [chloroplast] + [GL0301] TG(16:1(7Z)/16:0/18:0) [plastoglobuli]
   Genes: ATTul_0_3G35710

257. phytyl ester synthase (PES_pg79_EXP_1), EC 2.3.1.-
   [FA0706] 18:0-acp [Stearoyl-(acyl-carrier-protein)] [chloroplast] + [GL0201] DG(16:1(7Z)/16:1(7Z)) [chloroplastMembrane] + 0.459252 prot_G00281 [chloroplast] -> holo-[acyl-carrier-protein] [chloroplast] + [GL0301] TG(16:1(7Z)/16:1(7Z)/18:0) [plastoglobuli]
   Genes: ATTul_0_1G50010

258. phytyl ester synthase (PES_pg79_EXP_2), EC 2.3.1.-
   [FA0706] 18:0-acp [Stearoyl-(acyl-carrier-protein)] [chloroplast] + [GL0201] DG(16:1(7Z)/16:1(7Z)) [chloroplastMembrane] + 0.462339 prot_G00840 [chloroplast] -> holo-[acyl-carrier-protein] [chloroplast] + [GL0301] TG(16:1(7Z)/16:1(7Z)/18:0) [plastoglobuli]
   Genes: ATTul_0_3G35710

259. phytyl ester synthase (PES_pg7_EXP_1), EC 2.3.1.-
   [FA0706] 16:0-acp [Hexadecanoyl-[acyl-carrier-protein]] [chloroplast] + [GL0201] DG(18:1(9Z)/16:0), prokaryotic [chloroplastMembrane] + 0.459252 prot_G00281 [chloroplast] -> holo-[acyl-carrier-protein] [chloroplast] + [GL0301] TG(16:0_16:0_18:1(9Z)) [plastoglobuli]
   Genes: ATTul_0_1G50010

260. phytyl ester synthase (PES_pg7_EXP_2), EC 2.3.1.-
   [FA0706] 16:0-acp [Hexadecanoyl-[acyl-carrier-protein]] [chloroplast] + [GL0201] DG(18:1(9Z)/16:0), prokaryotic [chloroplastMembrane] + 0.462339 prot_G00840 [chloroplast] -> holo-[acyl-carrier-protein] [chloroplast] + [GL0301] TG(16:0_16:0_18:1(9Z)) [plastoglobuli]
   Genes: ATTul_0_3G35710

261. phytyl ester synthase (PES_pg80_EXP_1), EC 2.3.1.-
   [FA0706] 18:0-acp [Stearoyl-(acyl-carrier-protein)] [chloroplast] + [GL0201] DG(16:1(7Z)_16:2(7Z,10Z)) [chloroplastMembrane] + 0.459252 prot_G00281 [chloroplast] -> holo-[acyl-carrier-protein] [chloroplast] + [GL0301] TG(16:1(7Z)/16:2(7Z,10Z)/18:0) [plastoglobuli]
   Genes: ATTul_0_1G50010

262. phytyl ester synthase (PES_pg80_EXP_2), EC 2.3.1.-
   [FA0706] 18:0-acp [Stearoyl-(acyl-carrier-protein)] [chloroplast] + [GL0201] DG(16:1(7Z)_16:2(7Z,10Z)) [chloroplastMembrane] + 0.462339 prot_G00840 [chloroplast] -> holo-[acyl-carrier-protein] [chloroplast] + [GL0301] TG(16:1(7Z)/16:2(7Z,10Z)/18:0) [plastoglobuli]
   Genes: ATTul_0_3G35710

263. phytyl ester synthase (PES_pg81_EXP_1), EC 2.3.1.-
   [FA0706] 18:0-acp [Stearoyl-(acyl-carrier-protein)] [chloroplast] + [GL0201] DG(16:2(7Z,10Z)/16:2(7Z,10Z)) [chloroplastMembrane] + 0.459252 prot_G00281 [chloroplast] -> holo-[acyl-carrier-protein] [chloroplast] + [GL0301] TG(16:2(7Z,10Z)/16:2(7Z,10Z)/18:0) [plastoglobuli]
   Genes: ATTul_0_1G50010

264. phytyl ester synthase (PES_pg81_EXP_2), EC 2.3.1.-
   [FA0706] 18:0-acp [Stearoyl-(acyl-carrier-protein)] [chloroplast] + [GL0201] DG(16:2(7Z,10Z)/16:2(7Z,10Z)) [chloroplastMembrane] + 0.462339 prot_G00840 [chloroplast] -> holo-[acyl-carrier-protein] [chloroplast] + [GL0301] TG(16:2(7Z,10Z)/16:2(7Z,10Z)/18:0) [plastoglobuli]
   Genes: ATTul_0_3G35710

265. phytyl ester synthase (PES_pg82_EXP_1), EC 2.3.1.-
   [FA0706] 18:0-acp [Stearoyl-(acyl-carrier-protein)] [chloroplast] + [GL0201] DG(16:2(7Z,10Z)/16:3(7Z,10Z,13Z)) [chloroplastMembrane] + 0.459252 prot_G00281 [chloroplast] -> holo-[acyl-carrier-protein] [chloroplast] + [GL0301] TG(16:2(7Z,10Z)/16:3(7Z,10Z,13Z)/18:0) [plastoglobuli]
   Genes: ATTul_0_1G50010

266. phytyl ester synthase (PES_pg82_EXP_2), EC 2.3.1.-
   [FA0706] 18:0-acp [Stearoyl-(acyl-carrier-protein)] [chloroplast] + [GL0201] DG(16:2(7Z,10Z)/16:3(7Z,10Z,13Z)) [chloroplastMembrane] + 0.462339 prot_G00840 [chloroplast] -> holo-[acyl-carrier-protein] [chloroplast] + [GL0301] TG(16:2(7Z,10Z)/16:3(7Z,10Z,13Z)/18:0) [plastoglobuli]
   Genes: ATTul_0_3G35710

267. phytyl ester synthase (PES_pg83_EXP_1), EC 2.3.1.-
   [FA0706] 18:0-acp [Stearoyl-(acyl-carrier-protein)] [chloroplast] + [GL0201] DG(18:1(9Z)/16:0), prokaryotic [chloroplastMembrane] + 0.459252 prot_G00281 [chloroplast] -> holo-[acyl-carrier-protein] [chloroplast] + [GL0301] TG(18:1(9Z)/16:0/18:0) [plastoglobuli]
   Genes: ATTul_0_1G50010

268. phytyl ester synthase (PES_pg83_EXP_2), EC 2.3.1.-
   [FA0706] 18:0-acp [Stearoyl-(acyl-carrier-protein)] [chloroplast] + [GL0201] DG(18:1(9Z)/16:0), prokaryotic [chloroplastMembrane] + 0.462339 prot_G00840 [chloroplast] -> holo-[acyl-carrier-protein] [chloroplast] + [GL0301] TG(18:1(9Z)/16:0/18:0) [plastoglobuli]
   Genes: ATTul_0_3G35710

269. phytyl ester synthase (PES_pg84_EXP_1), EC 2.3.1.-
   [FA0706] 18:0-acp [Stearoyl-(acyl-carrier-protein)] [chloroplast] + [GL0201] DG(18:1(9Z)/16:1(7Z)), prokaryotic [chloroplastMembrane] + 0.459252 prot_G00281 [chloroplast] -> holo-[acyl-carrier-protein] [chloroplast] + [GL0301] TG(18:1(9Z)/16:1(7Z)/18:0) [plastoglobuli]
   Genes: ATTul_0_1G50010

270. phytyl ester synthase (PES_pg84_EXP_2), EC 2.3.1.-
   [FA0706] 18:0-acp [Stearoyl-(acyl-carrier-protein)] [chloroplast] + [GL0201] DG(18:1(9Z)/16:1(7Z)), prokaryotic [chloroplastMembrane] + 0.462339 prot_G00840 [chloroplast] -> holo-[acyl-carrier-protein] [chloroplast] + [GL0301] TG(18:1(9Z)/16:1(7Z)/18:0) [plastoglobuli]
   Genes: ATTul_0_3G35710

271. phytyl ester synthase (PES_pg85_EXP_1), EC 2.3.1.-
   [FA0706] 18:0-acp [Stearoyl-(acyl-carrier-protein)] [chloroplast] + [GL0201] DG(16:0/18:3(9Z,12Z,15Z)), eukaryotic [chloroplastMembrane] + 0.459252 prot_G00281 [chloroplast] -> holo-[acyl-carrier-protein] [chloroplast] + [GL0301] TG(16:0/18:3(9Z,12Z,15Z)/18:0) [plastoglobuli]
   Genes: ATTul_0_1G50010

272. phytyl ester synthase (PES_pg85_EXP_2), EC 2.3.1.-
   [FA0706] 18:0-acp [Stearoyl-(acyl-carrier-protein)] [chloroplast] + [GL0201] DG(16:0/18:3(9Z,12Z,15Z)), eukaryotic [chloroplastMembrane] + 0.462339 prot_G00840 [chloroplast] -> holo-[acyl-carrier-protein] [chloroplast] + [GL0301] TG(16:0/18:3(9Z,12Z,15Z)/18:0) [plastoglobuli]
   Genes: ATTul_0_3G35710

273. phytyl ester synthase (PES_pg86_EXP_1), EC 2.3.1.-
   [FA0706] 18:0-acp [Stearoyl-(acyl-carrier-protein)] [chloroplast] + [GL0201] DG(18:1(9Z)/16:2(7Z,10Z)), prokaryotic [chloroplastMembrane] + 0.459252 prot_G00281 [chloroplast] -> holo-[acyl-carrier-protein] [chloroplast] + [GL0301] TG(18:1(9Z)/16:2(7Z,10Z)/18:0) [plastoglobuli]
   Genes: ATTul_0_1G50010

274. phytyl ester synthase (PES_pg86_EXP_2), EC 2.3.1.-
   [FA0706] 18:0-acp [Stearoyl-(acyl-carrier-protein)] [chloroplast] + [GL0201] DG(18:1(9Z)/16:2(7Z,10Z)), prokaryotic [chloroplastMembrane] + 0.462339 prot_G00840 [chloroplast] -> holo-[acyl-carrier-protein] [chloroplast] + [GL0301] TG(18:1(9Z)/16:2(7Z,10Z)/18:0) [plastoglobuli]
   Genes: ATTul_0_3G35710

275. phytyl ester synthase (PES_pg87_EXP_1), EC 2.3.1.-
   [FA0706] 18:0-acp [Stearoyl-(acyl-carrier-protein)] [chloroplast] + [GL0201] DG(18:2(9Z,12Z)/16:1(7Z)), prokaryotic [chloroplastMembrane] + 0.459252 prot_G00281 [chloroplast] -> holo-[acyl-carrier-protein] [chloroplast] + [GL0301] TG(18:2(9Z,12Z)/16:1(7Z)/18:0) [plastoglobuli]
   Genes: ATTul_0_1G50010

276. phytyl ester synthase (PES_pg87_EXP_2), EC 2.3.1.-
   [FA0706] 18:0-acp [Stearoyl-(acyl-carrier-protein)] [chloroplast] + [GL0201] DG(18:2(9Z,12Z)/16:1(7Z)), prokaryotic [chloroplastMembrane] + 0.462339 prot_G00840 [chloroplast] -> holo-[acyl-carrier-protein] [chloroplast] + [GL0301] TG(18:2(9Z,12Z)/16:1(7Z)/18:0) [plastoglobuli]
   Genes: ATTul_0_3G35710

277. phytyl ester synthase (PES_pg88_EXP_1), EC 2.3.1.-
   [FA0706] 18:0-acp [Stearoyl-(acyl-carrier-protein)] [chloroplast] + [GL0201] DG(18:2(9Z,12Z)/16:2(7Z,10Z)), prokaryotic [chloroplastMembrane] + 0.459252 prot_G00281 [chloroplast] -> holo-[acyl-carrier-protein] [chloroplast] + [GL0301] TG(18:2(9Z,12Z)/16:2(7Z,10Z)/18:0) [plastoglobuli]
   Genes: ATTul_0_1G50010

278. phytyl ester synthase (PES_pg88_EXP_2), EC 2.3.1.-
   [FA0706] 18:0-acp [Stearoyl-(acyl-carrier-protein)] [chloroplast] + [GL0201] DG(18:2(9Z,12Z)/16:2(7Z,10Z)), prokaryotic [chloroplastMembrane] + 0.462339 prot_G00840 [chloroplast] -> holo-[acyl-carrier-protein] [chloroplast] + [GL0301] TG(18:2(9Z,12Z)/16:2(7Z,10Z)/18:0) [plastoglobuli]
   Genes: ATTul_0_3G35710

279. phytyl ester synthase (PES_pg89_EXP_1), EC 2.3.1.-
   [FA0706] 18:0-acp [Stearoyl-(acyl-carrier-protein)] [chloroplast] + [GL0201] DG(18:2(9Z,12Z)/16:3(7Z,10Z,13Z)), prokaryotic [chloroplastMembrane] + 0.459252 prot_G00281 [chloroplast] -> holo-[acyl-carrier-protein] [chloroplast] + [GL0301] TG(18:2(9Z,12Z)/16:3(7Z,10Z,13Z)/18:0) [plastoglobuli]
   Genes: ATTul_0_1G50010

280. phytyl ester synthase (PES_pg89_EXP_2), EC 2.3.1.-
   [FA0706] 18:0-acp [Stearoyl-(acyl-carrier-protein)] [chloroplast] + [GL0201] DG(18:2(9Z,12Z)/16:3(7Z,10Z,13Z)), prokaryotic [chloroplastMembrane] + 0.462339 prot_G00840 [chloroplast] -> holo-[acyl-carrier-protein] [chloroplast] + [GL0301] TG(18:2(9Z,12Z)/16:3(7Z,10Z,13Z)/18:0) [plastoglobuli]
   Genes: ATTul_0_3G35710

281. phytyl ester synthase (PES_pg8_EXP_1), EC 2.3.1.-
   [FA0706] 16:0-acp [Hexadecanoyl-[acyl-carrier-protein]] [chloroplast] + [GL0201] DG(18:1(9Z)/16:1(7Z)), prokaryotic [chloroplastMembrane] + 0.459252 prot_G00281 [chloroplast] -> holo-[acyl-carrier-protein] [chloroplast] + [GL0301] TG(16:0_16:1(7Z)_18:1(9Z)) [plastoglobuli]
   Genes: ATTul_0_1G50010

282. phytyl ester synthase (PES_pg8_EXP_2), EC 2.3.1.-
   [FA0706] 16:0-acp [Hexadecanoyl-[acyl-carrier-protein]] [chloroplast] + [GL0201] DG(18:1(9Z)/16:1(7Z)), prokaryotic [chloroplastMembrane] + 0.462339 prot_G00840 [chloroplast] -> holo-[acyl-carrier-protein] [chloroplast] + [GL0301] TG(16:0_16:1(7Z)_18:1(9Z)) [plastoglobuli]
   Genes: ATTul_0_3G35710

283. phytyl ester synthase (PES_pg90_EXP_1), EC 2.3.1.-
   [FA0706] 18:0-acp [Stearoyl-(acyl-carrier-protein)] [chloroplast] + [GL0201] DG(18:3(9Z,12Z,15Z)/16:2(7Z,10Z)), prokaryotic [chloroplastMembrane] + 0.459252 prot_G00281 [chloroplast] -> holo-[acyl-carrier-protein] [chloroplast] + [GL0301] TG(18:3(9Z,12Z,15Z)/16:2(7Z,10Z)/18:0) [plastoglobuli]
   Genes: ATTul_0_1G50010

284. phytyl ester synthase (PES_pg90_EXP_2), EC 2.3.1.-
   [FA0706] 18:0-acp [Stearoyl-(acyl-carrier-protein)] [chloroplast] + [GL0201] DG(18:3(9Z,12Z,15Z)/16:2(7Z,10Z)), prokaryotic [chloroplastMembrane] + 0.462339 prot_G00840 [chloroplast] -> holo-[acyl-carrier-protein] [chloroplast] + [GL0301] TG(18:3(9Z,12Z,15Z)/16:2(7Z,10Z)/18:0) [plastoglobuli]
   Genes: ATTul_0_3G35710

285. phytyl ester synthase (PES_pg91_EXP_1), EC 2.3.1.-
   [FA0706] 18:0-acp [Stearoyl-(acyl-carrier-protein)] [chloroplast] + [GL0201] DG(18:3(9Z,12Z,15Z)/16:3(7Z,10Z,13Z)), prokaryotic [chloroplastMembrane] + 0.459252 prot_G00281 [chloroplast] -> holo-[acyl-carrier-protein] [chloroplast] + [GL0301] TG(18:3(9Z,12Z,15Z)/16:3(7Z,10Z,13Z)/18:0) [plastoglobuli]
   Genes: ATTul_0_1G50010

286. phytyl ester synthase (PES_pg91_EXP_2), EC 2.3.1.-
   [FA0706] 18:0-acp [Stearoyl-(acyl-carrier-protein)] [chloroplast] + [GL0201] DG(18:3(9Z,12Z,15Z)/16:3(7Z,10Z,13Z)), prokaryotic [chloroplastMembrane] + 0.462339 prot_G00840 [chloroplast] -> holo-[acyl-carrier-protein] [chloroplast] + [GL0301] TG(18:3(9Z,12Z,15Z)/16:3(7Z,10Z,13Z)/18:0) [plastoglobuli]
   Genes: ATTul_0_3G35710

287. phytyl ester synthase (PES_pg92_EXP_1), EC 2.3.1.-
   [FA0706] 18:0-acp [Stearoyl-(acyl-carrier-protein)] [chloroplast] + [GL0201] DG(18:1(9Z)_18:2(9Z,12Z)) [chloroplastMembrane] + 0.459252 prot_G00281 [chloroplast] -> holo-[acyl-carrier-protein] [chloroplast] + [GL0301] TG(18:1(9Z)/18:2(9Z,12Z)/18:0) [plastoglobuli]
   Genes: ATTul_0_1G50010

288. phytyl ester synthase (PES_pg92_EXP_2), EC 2.3.1.-
   [FA0706] 18:0-acp [Stearoyl-(acyl-carrier-protein)] [chloroplast] + [GL0201] DG(18:1(9Z)_18:2(9Z,12Z)) [chloroplastMembrane] + 0.462339 prot_G00840 [chloroplast] -> holo-[acyl-carrier-protein] [chloroplast] + [GL0301] TG(18:1(9Z)/18:2(9Z,12Z)/18:0) [plastoglobuli]
   Genes: ATTul_0_3G35710

289. phytyl ester synthase (PES_pg93_EXP_1), EC 2.3.1.-
   [FA0706] 18:0-acp [Stearoyl-(acyl-carrier-protein)] [chloroplast] + [GL0201] DG(18:2(9Z,12Z)/18:2(9Z,12Z)) [chloroplastMembrane] + 0.459252 prot_G00281 [chloroplast] -> holo-[acyl-carrier-protein] [chloroplast] + [GL0301] TG(18:2(9Z,12Z)/18:2(9Z,12Z)/18:0) [plastoglobuli]
   Genes: ATTul_0_1G50010

290. phytyl ester synthase (PES_pg93_EXP_2), EC 2.3.1.-
   [FA0706] 18:0-acp [Stearoyl-(acyl-carrier-protein)] [chloroplast] + [GL0201] DG(18:2(9Z,12Z)/18:2(9Z,12Z)) [chloroplastMembrane] + 0.462339 prot_G00840 [chloroplast] -> holo-[acyl-carrier-protein] [chloroplast] + [GL0301] TG(18:2(9Z,12Z)/18:2(9Z,12Z)/18:0) [plastoglobuli]
   Genes: ATTul_0_3G35710

291. phytyl ester synthase (PES_pg94_EXP_1), EC 2.3.1.-
   [FA0706] 18:0-acp [Stearoyl-(acyl-carrier-protein)] [chloroplast] + [GL0201] DG(18:2(9Z,12Z)_18:3(9Z,12Z,15Z)) [chloroplastMembrane] + 0.459252 prot_G00281 [chloroplast] -> holo-[acyl-carrier-protein] [chloroplast] + [GL0301] TG(18:2(9Z,12Z)/18:3(9Z,12Z,15Z)/18:0) [plastoglobuli]
   Genes: ATTul_0_1G50010

292. phytyl ester synthase (PES_pg94_EXP_2), EC 2.3.1.-
   [FA0706] 18:0-acp [Stearoyl-(acyl-carrier-protein)] [chloroplast] + [GL0201] DG(18:2(9Z,12Z)_18:3(9Z,12Z,15Z)) [chloroplastMembrane] + 0.462339 prot_G00840 [chloroplast] -> holo-[acyl-carrier-protein] [chloroplast] + [GL0301] TG(18:2(9Z,12Z)/18:3(9Z,12Z,15Z)/18:0) [plastoglobuli]
   Genes: ATTul_0_3G35710

293. phytyl ester synthase (PES_pg95_EXP_1), EC 2.3.1.-
   [FA0706] 18:0-acp [Stearoyl-(acyl-carrier-protein)] [chloroplast] + [GL0201] DG(18:3(9Z,12Z,15Z)/18:3(9Z,12Z,15Z)) [chloroplastMembrane] + 0.459252 prot_G00281 [chloroplast] -> holo-[acyl-carrier-protein] [chloroplast] + [GL0301] TG(18:3(9Z,12Z,15Z)/18:3(9Z,12Z,15Z)/18:0) [plastoglobuli]
   Genes: ATTul_0_1G50010

294. phytyl ester synthase (PES_pg95_EXP_2), EC 2.3.1.-
   [FA0706] 18:0-acp [Stearoyl-(acyl-carrier-protein)] [chloroplast] + [GL0201] DG(18:3(9Z,12Z,15Z)/18:3(9Z,12Z,15Z)) [chloroplastMembrane] + 0.462339 prot_G00840 [chloroplast] -> holo-[acyl-carrier-protein] [chloroplast] + [GL0301] TG(18:3(9Z,12Z,15Z)/18:3(9Z,12Z,15Z)/18:0) [plastoglobuli]
   Genes: ATTul_0_3G35710

295. phytyl ester synthase (PES_pg96_EXP_1), EC 2.3.1.-
   [FA0706] 18:1(9Z)-acp [Oleoyl-(acyl-carrier-protein)] [chloroplast] + [GL0201] DG(16:0/16:0) [chloroplastMembrane] + 0.459252 prot_G00281 [chloroplast] -> holo-[acyl-carrier-protein] [chloroplast] + [GL0301] TG(16:0_16:0_18:1(9Z)) [plastoglobuli]
   Genes: ATTul_0_1G50010

296. phytyl ester synthase (PES_pg96_EXP_2), EC 2.3.1.-
   [FA0706] 18:1(9Z)-acp [Oleoyl-(acyl-carrier-protein)] [chloroplast] + [GL0201] DG(16:0/16:0) [chloroplastMembrane] + 0.462339 prot_G00840 [chloroplast] -> holo-[acyl-carrier-protein] [chloroplast] + [GL0301] TG(16:0_16:0_18:1(9Z)) [plastoglobuli]
   Genes: ATTul_0_3G35710

297. phytyl ester synthase (PES_pg97_EXP_1), EC 2.3.1.-
   [FA0706] 18:1(9Z)-acp [Oleoyl-(acyl-carrier-protein)] [chloroplast] + [GL0201] DG(16:1(7Z)_16:0) [chloroplastMembrane] + 0.459252 prot_G00281 [chloroplast] -> holo-[acyl-carrier-protein] [chloroplast] + [GL0301] TG(16:0_16:1(7Z)_18:1(9Z)) [plastoglobuli]
   Genes: ATTul_0_1G50010

298. phytyl ester synthase (PES_pg97_EXP_2), EC 2.3.1.-
   [FA0706] 18:1(9Z)-acp [Oleoyl-(acyl-carrier-protein)] [chloroplast] + [GL0201] DG(16:1(7Z)_16:0) [chloroplastMembrane] + 0.462339 prot_G00840 [chloroplast] -> holo-[acyl-carrier-protein] [chloroplast] + [GL0301] TG(16:0_16:1(7Z)_18:1(9Z)) [plastoglobuli]
   Genes: ATTul_0_3G35710

299. phytyl ester synthase (PES_pg98_EXP_1), EC 2.3.1.-
   [FA0706] 18:1(9Z)-acp [Oleoyl-(acyl-carrier-protein)] [chloroplast] + [GL0201] DG(16:1(7Z)/16:1(7Z)) [chloroplastMembrane] + 0.459252 prot_G00281 [chloroplast] -> holo-[acyl-carrier-protein] [chloroplast] + [GL0301] TG(16:1(7Z)_16:1(7Z)_18:1(9Z)) [plastoglobuli]
   Genes: ATTul_0_1G50010

300. phytyl ester synthase (PES_pg98_EXP_2), EC 2.3.1.-
   [FA0706] 18:1(9Z)-acp [Oleoyl-(acyl-carrier-protein)] [chloroplast] + [GL0201] DG(16:1(7Z)/16:1(7Z)) [chloroplastMembrane] + 0.462339 prot_G00840 [chloroplast] -> holo-[acyl-carrier-protein] [chloroplast] + [GL0301] TG(16:1(7Z)_16:1(7Z)_18:1(9Z)) [plastoglobuli]
   Genes: ATTul_0_3G35710

301. phytyl ester synthase (PES_pg99_EXP_1), EC 2.3.1.-
   [FA0706] 18:1(9Z)-acp [Oleoyl-(acyl-carrier-protein)] [chloroplast] + [GL0201] DG(16:1(7Z)_16:2(7Z,10Z)) [chloroplastMembrane] + 0.459252 prot_G00281 [chloroplast] -> holo-[acyl-carrier-protein] [chloroplast] + [GL0301] TG(16:1(7Z)_16:2(7Z,10Z)_18:1(9Z)) [plastoglobuli]
   Genes: ATTul_0_1G50010

302. phytyl ester synthase (PES_pg99_EXP_2), EC 2.3.1.-
   [FA0706] 18:1(9Z)-acp [Oleoyl-(acyl-carrier-protein)] [chloroplast] + [GL0201] DG(16:1(7Z)_16:2(7Z,10Z)) [chloroplastMembrane] + 0.462339 prot_G00840 [chloroplast] -> holo-[acyl-carrier-protein] [chloroplast] + [GL0301] TG(16:1(7Z)_16:2(7Z,10Z)_18:1(9Z)) [plastoglobuli]
   Genes: ATTul_0_3G35710

303. phytyl ester synthase (PES_pg9_EXP_1), EC 2.3.1.-
   [FA0706] 16:0-acp [Hexadecanoyl-[acyl-carrier-protein]] [chloroplast] + [GL0201] DG(16:0/18:3(9Z,12Z,15Z)), eukaryotic [chloroplastMembrane] + 0.459252 prot_G00281 [chloroplast] -> holo-[acyl-carrier-protein] [chloroplast] + [GL0301] TG(16:0_16:0_18:3(9Z,12Z,15Z)) [plastoglobuli]
   Genes: ATTul_0_1G50010

304. phytyl ester synthase (PES_pg9_EXP_2), EC 2.3.1.-
   [FA0706] 16:0-acp [Hexadecanoyl-[acyl-carrier-protein]] [chloroplast] + [GL0201] DG(16:0/18:3(9Z,12Z,15Z)), eukaryotic [chloroplastMembrane] + 0.462339 prot_G00840 [chloroplast] -> holo-[acyl-carrier-protein] [chloroplast] + [GL0301] TG(16:0_16:0_18:3(9Z,12Z,15Z)) [plastoglobuli]
   Genes: ATTul_0_3G35710